Phenylalanine metabolism in Shewanella baltica
Subsystem of Shewanella_baltica_S5_bc05_testmultiplegenomes (TheMEMOLab/SalmonMicrobialGenomeAtlas_SMGA), a genome-scale metabolic model of Shewanella baltica. It holds 6 reactions and 14 genes.
The model file names no subsystems; reactions are grouped by the subsystem or pathway that their identifiers have in BiGG, VMH, KEGG or MetaCyc, so a group may be only a fragment of its pathway.

reaction | equation | compartment | EC | gene rule | PMID
acetaldehyde NAD plus oxidoreductase CoA acetylating | NAD+ + CoA + Acetaldehyde <=> H+ + NADH + Acetyl-CoA | cytosol | 1.2.1.10 | (Shewanella_baltica_S5_bc05__testmultiplegenomes.RAST.CDS.2449 or Shewanella_baltica_S5_bc05__testmultiplegenomes.RAST.CDS.3206 or Shewanella_baltica_S5_bc05__testmultiplegenomes.RAST.CDS.2030) or Shewanella_baltica_S5_bc05__testmultiplegenomes.RAST.CDS.2030 | -
L Phenylalanine 2 oxoglutarate aminotransferase | 2-Oxoglutarate + L-Phenylalanine <=> L-Glutamate + Phenylpyruvate | cytosol | 2.6.1.1, 2.6.1.5, 2.6.1.57 | Shewanella_baltica_S5_bc05__testmultiplegenomes.RAST.CDS.2179 or Shewanella_baltica_S5_bc05__testmultiplegenomes.RAST.CDS.2507 or (Shewanella_baltica_S5_bc05__testmultiplegenomes.RAST.CDS.2179 or Shewanella_baltica_S5_bc05__testmultiplegenomes.RAST.CDS.2364 or Shewanella_baltica_S5_bc05__testmultiplegenomes.RAST.CDS.3510 or Shewanella_baltica_S5_bc05__testmultiplegenomes.RAST.CDS.2460) | -
Phenylpyruvate oxygen oxidoreductase hydroxylating decarboxylating | O2 + Phenylpyruvate => CO2 + 2-Hydroxyphenylacetate | cytosol | 1.13.11.27 | Shewanella_baltica_S5_bc05__testmultiplegenomes.RAST.CDS.2721 | -
L Phenylalanine tetrahydrobiopterin oxygen oxidoreductase 4 hydroxylating | O2 + L-Phenylalanine + Tetrahydrobiopterin => H2O + L-Tyrosine + 6,7-Dihydrobiopterin | cytosol | 1.14.16.1 | Shewanella_baltica_S5_bc05__testmultiplegenomes.RAST.CDS.1506 | -
R02601 | H2O + 2-Oxopent-4-enoate => 4-Hydroxy-2-oxopentanoate | cytosol | 4.2.1.80 | Shewanella_baltica_S5_bc05__testmultiplegenomes.RAST.CDS.4055 or Shewanella_baltica_S5_bc05__testmultiplegenomes.RAST.CDS.1412 | -
S 3 hydroxyacyl CoA NAD plus oxidoreductase | 4 H+ + NAD+ + (3S)-3-Hydroxyadipyl-CoA <=> NADH + 3-Oxoadipyl-CoA | cytosol | 1.1.1.157, 1.1.1.35 | Shewanella_baltica_S5_bc05__testmultiplegenomes.RAST.CDS.18 or Shewanella_baltica_S5_bc05__testmultiplegenomes.RAST.CDS.2855 | -

Genes: Shewanella_baltica_S5_bc05__testmultiplegenomes.RAST.CDS.2449, Shewanella_baltica_S5_bc05__testmultiplegenomes.RAST.CDS.3206, Shewanella_baltica_S5_bc05__testmultiplegenomes.RAST.CDS.2030, Shewanella_baltica_S5_bc05__testmultiplegenomes.RAST.CDS.2179, Shewanella_baltica_S5_bc05__testmultiplegenomes.RAST.CDS.2507, Shewanella_baltica_S5_bc05__testmultiplegenomes.RAST.CDS.2364, Shewanella_baltica_S5_bc05__testmultiplegenomes.RAST.CDS.3510, Shewanella_baltica_S5_bc05__testmultiplegenomes.RAST.CDS.2460, Shewanella_baltica_S5_bc05__testmultiplegenomes.RAST.CDS.2721, Shewanella_baltica_S5_bc05__testmultiplegenomes.RAST.CDS.1506, Shewanella_baltica_S5_bc05__testmultiplegenomes.RAST.CDS.4055, Shewanella_baltica_S5_bc05__testmultiplegenomes.RAST.CDS.1412, Shewanella_baltica_S5_bc05__testmultiplegenomes.RAST.CDS.18, Shewanella_baltica_S5_bc05__testmultiplegenomes.RAST.CDS.2855